Valine, leucine, and isoleucine metabolism in Staphylococcus aureus 08BA02176
Subsystem of AGORA2 Staphylococcus aureus 08BA02176, a genome-scale metabolic model of Staphylococcus aureus 08BA02176, version 2.01. It holds 34 reactions and 26 genes.

1. (S)-2-methylbutanoyl-CoA:enzyme N6-(dihydrolipoyl)lysine S-(2-methylbutanoyl)transferase (2MEBCOADH), EC 2.3.1.168
   2-methylbutanoyl-CoA(4-) + dihydrolipoamide <=> S-(2-Methylbutanoyl)-dihydrolipoamide + Coenzyme A  (cytosol)
   Genes: C248_RS07780
   MetaNetX MNXR80058

2. 3-methylbutanoyl-CoA:enzyme N6-(dihydrolipoyl)lysine (3MEBCOADH), EC 2.3.1.168
   dihydrolipoamide + Isovaleryl-CoA <=> S-(2-Methylbutanoyl)-dihydrolipoamide + Coenzyme A  (cytosol)
   Genes: C248_RS07780
   MetaNetX MNXR80105

3. LPAMMBT2, EC 1.2.4.4
   2-Methyl-1-hydroxybutyl-TPP + lipoamide <=> S-(2-Methylbutanoyl)-dihydrolipoamide + Thiamine diphosphate  (cytosol)
   Genes: C248_RS07785 and C248_RS07790
   MetaNetX MNXR80309

4. Branched-chain alpha-keto acid dehydrogenase, E1 component, beta subunit (EC 1.2.4.4) (3MOBDC2)
   3-methyl-2-oxobutanoate + proton + Thiamine diphosphate => 2-Methyl-1-hydroxypropyl-TPP + Carbon dioxide  (cytosol)
   Genes: C248_RS07785 and C248_RS07790
   MetaNetX MNXR75110

5. LPAMMPT, EC 1.2.4.4
   2-Methyl-1-hydroxypropyl-TPP + lipoamide <=> S-(2-Methylpropanoyl)-dihydrolipoamide + Thiamine diphosphate  (cytosol)
   Genes: C248_RS07785 and C248_RS07790
   MetaNetX MNXR80306

6. 2-methylpropanoyl-coa[c]:enzyme N6-(dihydrolipoyl)lysine (DHLCOALT), EC 2.3.1.168
   dihydrolipoamide + isobutyryl-CoA(4-) <=> S-(2-Methylpropanoyl)-dihydrolipoamide + Coenzyme A  (cytosol)
   Genes: C248_RS07780
   MetaNetX MNXR79575

7. 3 methyl 2 oxopentanoate decarboxylase (3MOPDC2), EC 1.2.4.4
   3-methyl-2-oxopentanoate + proton + Thiamine diphosphate => 2-Methyl-1-hydroxybutyl-TPP + Carbon dioxide  (cytosol)
   Genes: C248_RS07790 and C248_RS07785
   MetaNetX MNXR80308

8. 4-methyl-2-oxopentanoate decarboxylase (4MOPDC2), EC 1.2.4.4
   4-methyl-2-oxopentanoate + proton + Thiamine diphosphate => 3-Methyl-1-hydroxybutyl-TPP + Carbon dioxide  (cytosol)
   Genes: C248_RS07785 and C248_RS07790
   MetaNetX MNXR75112

9. LPAMMBT, EC 1.2.4.4
   3-Methyl-1-hydroxybutyl-TPP + lipoamide <=> S-(3-Methylbutanoyl)-dihydrolipoamide + Thiamine diphosphate  (cytosol)
   Genes: C248_RS07785 and C248_RS07790
   MetaNetX MNXR80307

10. (S)-2-Aceto-2-hydroxybutanoate pyruvate-lyase (carboxylating) (ACHBPL), EC 2.2.1.6
   2-Oxobutanoate + Hydroxy ethyl Thiamin diphosphate <=> (S)-2-Aceto-2-hydroxybutanoate + Thiamine diphosphate  (cytosol)
   Genes: 1229492.3.1916_6.peg or 1229492.3.1917_7.peg
   MetaNetX MNXR79679

11. (S)-2-Aceto-2-hydroxybutanoate isomerase (2AHBUTI), EC 1.1.1.86, 5.4.99.3
   (S)-2-Aceto-2-hydroxybutanoate <=> (R)-3-Hydroxy-3-methyl-2-oxopentanoate  (cytosol)
   Genes: C248_RS10330
   MetaNetX MNXR76597

12. (R)-2,3-Dihydroxy-3-methylpentanoate:NADP+ oxidoreductase (23DHMPO), EC 1.1.1.86
   (R)-2,3-Dihydroxy-3-methylpentanoate + Nicotinamide adenine dinucleotide phosphate <=> (R)-3-Hydroxy-3-methyl-2-oxopentanoate + proton + Nicotinamide adenine dinucleotide phosphate - reduced  (cytosol)
   Genes: C248_RS10330
   MetaNetX MNXR83171

13. ketol-acid reductoisomerase (2-Acetolactate) (KARA2), EC 1.1.1.86
   (S)-2-Aceto-2-hydroxybutanoate + proton + Nicotinamide adenine dinucleotide phosphate - reduced <=> (R)-2,3-Dihydroxy-3-methylpentanoate + Nicotinamide adenine dinucleotide phosphate  (cytosol)
   Genes: 1229492.3.1918.peg

14. Dihydroxy-acid dehydratase (2,3-dihydroxy-3-methylpentanoate) (DHAD2), EC 4.2.1.9
   (R)-2,3-Dihydroxy-3-methylpentanoate => 3-methyl-2-oxopentanoate + Water  (cytosol)
   Genes: 1229492.3.1915.peg
   MetaNetX MNXR79704

15. Isoleucine Transaminase (ILETA), EC 2.6.1.42
   2-Oxoglutarate + L-isoleucine <=> 3-methyl-2-oxopentanoate + L-glutamate  (cytosol)
   Genes: 1229492.3.590_18.peg
   Rhea 24804; KEGG R02199; MetaNetX MNXR96228

16. Leucine Transaminase (LEUTA), EC 2.6.1.42, 2.6.1.6, 2.6.1.67
   2-Oxoglutarate + L-leucine <=> 4-methyl-2-oxopentanoate + L-glutamate  (cytosol)
   Genes: 1229492.3.590_18.peg
   Rhea 18324; KEGG R01090; MetaNetX MNXR96229

17. Valine Transaminase (VALTA), EC 2.6.1.42, 2.6.1.6
   2-Oxoglutarate + L-valine <=> 3-methyl-2-oxobutanoate + L-glutamate  (cytosol)
   Genes: 1229492.3.590_18.peg
   KEGG R01214; MetaNetX MNXR96230

18. 3-methyl-2-oxobutanoate synthase (3MOBS), EC 2.3.3.13, 4.1.3.12
   3-Carboxy-3-hydroxy-4-methylpentanoate + Coenzyme A + proton <=> 3-methyl-2-oxobutanoate + Acetyl-CoA + Water  (cytosol)
   Genes: 1229492.3.1919.peg
   MetaNetX MNXR3135

19. pyruvatethiamin diphosphate acetaldehydetransferase (ACLS_a), EC 2.2.1.6
   proton + Pyruvate + Thiamine diphosphate => Carbon dioxide + Hydroxy ethyl Thiamin diphosphate  (cytosol)
   Genes: C248_RS00870 or (C248_RS10325 and C248_RS10320) or C248_RS11265 or (C248_RS05525 and C248_RS05520)
   MetaNetX MNXR73600

20. 2-Acetolactate pyruvate-lyase (carboxylating) (ACLS_b), EC 2.2.1.6
   (S)-2-Acetolactate + Thiamine diphosphate <=> Hydroxy ethyl Thiamin diphosphate + Pyruvate  (cytosol)
   Genes: 1229492.3.1916_6.peg or 1229492.3.1917_7.peg
   MetaNetX MNXR70454

21. Lipoamide synthase (LPAMS), EC 1.2.4.1
   S-Acetyldihydrolipoamide + Thiamine diphosphate => Hydroxy ethyl Thiamin diphosphate + lipoamide  (cytosol)
   Genes: C248_RS05525 and C248_RS05520
   MetaNetX MNXR79609

22. (S)-2-methylbutanoyl-CoA:oxygen 2,3-oxidoreductase (ACOAD20), EC 1.3.8.1
   2 2-methylbutanoyl-CoA(4-) + O2 => 2 2-methylcrotonoyl-CoA(4-) + 2 Water  (cytosol)
   Genes: C248_RS00795 or C248_RS11635
   MetaNetX MNXR79601

23. acyl-CoA dehydrogenase (Isobutiryl-CoA) (ACOADH2), EC 1.3.8.1
   2 isobutyryl-CoA(4-) + O2 => 2 2-Methylprop-2-enoyl-CoA + 2 Water  (cytosol)
   Genes: C248_RS11635 or C248_RS00795
   MetaNetX MNXR428

24. dihydroxy-acid dehydratase (2,3-dihydroxy-3-methylbutanoate) (DHAD1), EC 4.2.1.9
   (R)-2,3-Dihydroxy-3-methylbutanoate => 3-methyl-2-oxobutanoate + Water  (cytosol)
   Genes: 1229492.3.1915.peg
   MetaNetX MNXR68691

25. 3 hydroxyisobutyrate dehydrogenase (HIBD), EC 1.1.1.31
   3-hydroxy-2-methylpropanoate + Nicotinamide adenine dinucleotide => 2-methyl-3-oxopropanoate + proton + Nicotinamide adenine dinucleotide - reduced  (cytosol)
   Genes: C248_RS01055 or C248_RS11960
   MetaNetX MNXR2960

26. (2R,3S)-3-methylmalate:NAD+ oxidoreductase (IPMD2)
   D-erythro-3-Methylmalate + Nicotinamide adenine dinucleotide => 2-Oxobutanoate + Carbon dioxide + Nicotinamide adenine dinucleotide - reduced  (cytosol)
   Genes: 1229492.3.1920.peg

27. 3-isopropylmalate dehydrogenase (EC 1.1.1.85) (IPMDr)
   3-Carboxy-2-hydroxy-4-methylpentanoate + Nicotinamide adenine dinucleotide <=> 3-Carboxy-4-methyl-2-oxopentanoate + proton + Nicotinamide adenine dinucleotide - reduced  (cytosol)
   Genes: 1229492.3.1920.peg
   MetaNetX MNXR3132

28. 2-Oxo-4-methyl-3-carboxypentanoate decarboxylation (OMCDC), EC 1.1.1.85
   3-Carboxy-4-methyl-2-oxopentanoate + proton => 4-methyl-2-oxopentanoate + Carbon dioxide  (cytosol)
   MetaNetX MNXR3962

29. 3-isopropylmalate dehydratase (IPPMIa), EC 4.2.1.33
   3-Carboxy-2-hydroxy-4-methylpentanoate <=> 2-Isopropylmaleate + Water  (cytosol)
   Genes: 1229492.3.1921_15.peg or 1229492.3.1922_16.peg
   MetaNetX MNXR3134

30. 2-isopropylmalate hydratase (IPPMIb), EC 4.2.1.33
   2-Isopropylmaleate + Water <=> 3-Carboxy-3-hydroxy-4-methylpentanoate  (cytosol)
   Genes: 1229492.3.1921_15.peg or 1229492.3.1922_16.peg
   MetaNetX MNXR3133

31. ketol-acid reductoisomerase (2,3-dihydroxy-3-methylbutanoate) (KARA1), EC 1.1.1.86
   (R)-2,3-Dihydroxy-3-methylbutanoate + Nicotinamide adenine dinucleotide phosphate <=> (S)-2-Acetolactate + proton + Nicotinamide adenine dinucleotide phosphate - reduced  (cytosol)
   Genes: 1229492.3.1918.peg
   MetaNetX MNXR69294

32. (S)-2-Acetolactate isomerase (ALACI), EC 5.4.99.3, 1.1.1.86
   (S)-2-Acetolactate <=> 2-Oxo-3-hydroxyisovalerate  (cytosol)
   Genes: 1229492.3.1918.peg
   MetaNetX MNXR74397

33. ketol-acid reductoisomerase (2,3-dihydroxy-3-methylbutanoate) (KARA3), EC 1.1.1.86
   (R)-2,3-Dihydroxy-3-methylbutanoate + Nicotinamide adenine dinucleotide phosphate <=> 2-Oxo-3-hydroxyisovalerate + proton + Nicotinamide adenine dinucleotide phosphate - reduced  (cytosol)
   Genes: 1229492.3.1918.peg
   MetaNetX MNXR74267

34. 2-Methylacetyl-CoA thiolase (MACCOAT), EC 2.3.1.16
   2-methylacetoacetyl-CoA(4-) + Coenzyme A => Acetyl-CoA + Propanoyl-CoA  (cytosol)
   Genes: C248_RS01050 or C248_RS02030 or C248_RS03195
   MetaNetX MNXR342